One subsystem of Oscillatoria_sp__PCC_10802_net_KBase_model (jackmeersman/ComputationalBiologyResearch), a genome-scale metabolic model of Kamptonema formosum PCC 10802: 3 reactions and 2 genes.
The model file names no subsystems; reactions are grouped by the subsystem or pathway that their identifiers have in BiGG, VMH, KEGG or MetaCyc, so a group may be only a fragment of its pathway.

reaction | equation | compartment | EC | gene rule | PMID
3-oxoadipate:NADP+ oxidoreductase | NADP + 3-Oxoadipate <-> NADPH + H+ + Maleylacetate | cytosol_0 | 1.3.1.32 | kb|g.30872.CDS.2743 | -
3-oxoadipate:NAD+ oxidoreductase | NAD + 3-Oxoadipate <-> NADH + H+ + Maleylacetate | cytosol_0 | 1.3.1.32 | kb|g.30872.CDS.2743 | -
rxn03871 | H2O + 2-Oxocyclohexane-1-carbonyl-CoA <-> 2 H+ + Pimeloyl-CoA | cytosol_0 | 3.1.2.- | kb|g.30872.CDS.7766 | -

Subsystem: Benzoate degradation